One subsystem of Malus_domestica_SEED_model (dengxiao01/model_contorl), a genome-scale metabolic model of Malus domestica: 25 reactions and 21 genes.
The model file names no subsystems; reactions are grouped by the subsystem or pathway that their identifiers have in BiGG, VMH, KEGG or MetaCyc, so a group may be only a fragment of its pathway.

- ATP + L-Glutamate ⇌ ADP + L-Glutamyl 5-phosphate in the cytosol_0. ATP:L-glutamate 5-phosphotransferase (EC 2.7.2.11), encoded by MDP0000323330 or MDP0000284559 or MDP0000909091 or MDP0000845591.
- NADP + Phosphate + L-Glutamate5-semialdehyde ⇌ NADPH + H+ + L-Glutamyl 5-phosphate in the cytosol_0. L glutamate 5 semialdehyde NADP plus 5 oxidoreductase phosphorylating (EC 1.2.1.41), encoded by MDP0000323330 or MDP0000284559 or MDP0000909091 or MDP0000845591.
- H2O + L-Arginine → Ornithine + Urea in the stroma_0. L-Arginine amidinohydrolase (EC 3.5.3.1), encoded by unknown gene.
- Ornithine + Carbamoylphosphate ⇌ Phosphate + H+ + Citrulline in the stroma_0. Carbamoyl-phosphate:L-ornithine carbamoyltransferase (EC 2.1.3.3), encoded by MDP0000290884.
- L-Glutamate + N-Acetylornithine ⇌ Ornithine + N-Acetyl-L-glutamate in the stroma_0. N2-Acetyl-L-ornithine:L-glutamate N-acetyltransferase (EC 2.3.1.35), encoded by MDP0000219251 or MDP0000873379.
- ATP + N-Acetyl-L-glutamate ⇌ ADP + n-acetylglutamyl-phosphate in the stroma_0. ATP:N-acetyl-L-glutamate 5-phosphotransferase (EC 2.7.2.8), encoded by unknown gene.
- NADP + Phosphate + 2-Acetamido-5-oxopentanoate ⇌ NADPH + H+ + n-acetylglutamyl-phosphate in the stroma_0. N acetyl L glutamate 5 semialdehyde NADP plus 5 oxidoreductase phosphrylating d0 (EC 1.2.1.38), encoded by MDP0000128021.
- H2O + L-Arginine → Ornithine + Urea in the mitochondria_0. L-Arginine amidinohydrolase (EC 3.5.3.1), encoded by unknown gene.
- 2-Oxoglutarate + Ornithine ⇌ L-Glutamate + L-Glutamate5-semialdehyde in the mitochondria_0. Ornithine oxo glutarate aminotransferase m0 (EC 2.6.1.13), encoded by MDP0000147664 or MDP0000212911 or MDP0000178059 or MDP0000206009.
- L-Glutamate5-semialdehyde → H2O + H+ + 1-Pyrroline-5-carboxylate in the mitochondria_0. L-glutamate 5-semialdehyde dehydratase (spontaneous), encoded by unknown gene.
- H2O + N-Acetylornithine ⇌ Acetate + Ornithine in the cytosol_0. N2-Acetyl-L-ornithine amidohydrolase (EC 3.5.1.14, 3.5.1.16), encoded by MDP0000923811 or MDP0000418633 or MDP0000314211.
- NAD + L-Proline ⇌ NADH + 2 H+ + 1-Pyrroline-5-carboxylate in the cytosol_0. L-Proline:NAD+ 5-oxidoreductase (EC 1.5.1.2), encoded by MDP0000343228.
- NADP + L-Proline ⇌ NADPH + 2 H+ + 1-Pyrroline-5-carboxylate in the cytosol_0. L-Proline:NADP+ 5-oxidoreductase (EC 1.5.1.2), encoded by MDP0000343228.
- NAD + L-Proline ⇌ NADH + 2 H+ + 1-Pyrroline-5-carboxylate in the stroma_0. L-Proline:NAD+ 5-oxidoreductase (EC 1.5.1.2), encoded by MDP0000343228.
- NADP + L-Proline ⇌ NADPH + 2 H+ + 1-Pyrroline-5-carboxylate in the stroma_0. L-Proline:NADP+ 5-oxidoreductase (EC 1.5.1.2), encoded by MDP0000343228.
- 2-Oxoglutarate + N-Acetylornithine ⇌ L-Glutamate + 2-Acetamido-5-oxopentanoate in the stroma_0. N2-Acetyl-L-ornithine:2-oxoglutarate aminotransferase (EC 2.6.1.11), encoded by MDP0000836141 or MDP0000290357 or MDP0000250039.
- ATP + L-Glutamate ⇌ ADP + L-Glutamyl 5-phosphate in the stroma_0. ATP:L-glutamate 5-phosphotransferase (EC 2.7.2.11), encoded by MDP0000323330 or MDP0000284559 or MDP0000909091 or MDP0000845591.
- NADP + Phosphate + L-Glutamate5-semialdehyde ⇌ NADPH + H+ + L-Glutamyl 5-phosphate in the stroma_0. L glutamate 5 semialdehyde NADP plus 5 oxidoreductase phosphorylating d0 (EC 1.2.1.41), encoded by MDP0000323330 or MDP0000284559 or MDP0000909091 or MDP0000845591.
- Acetyl-CoA + L-Glutamate → CoA + H+ + N-Acetyl-L-glutamate in the stroma_0. Acetyl-CoA:L-glutamate N-acetyltransferase (EC 2.3.1.1), encoded by MDP0000219251 or MDP0000873379 or MDP0000234809.
- L-Glutamate5-semialdehyde → H2O + H+ + 1-Pyrroline-5-carboxylate in the cytosol_0. L-glutamate 5-semialdehyde dehydratase (spontaneous), encoded by unknown gene.
- L-Glutamate5-semialdehyde → H2O + H+ + 1-Pyrroline-5-carboxylate in the stroma_0. L-glutamate 5-semialdehyde dehydratase (spontaneous), encoded by unknown gene.
- L-Glutamate5-semialdehyde → H2O + H+ + 1-Pyrroline-5-carboxylate in the vacuole_0. L-glutamate 5-semialdehyde dehydratase (spontaneous), encoded by unknown gene.
- L-Glutamate5-semialdehyde → H2O + H+ + 1-Pyrroline-5-carboxylate in the peroxisome_0. L-glutamate 5-semialdehyde dehydratase (spontaneous), encoded by unknown gene.
- 3 NADPH + 4 O2 + 2 L-Arginine + H+ → 4 H2O + 3 NADP + 2 Citrulline + 2 NO in the stroma_0. L-Arginine,NADPH:oxygen oxidoreductase (nitric-oxide-forming) (EC 1.14.13.39), encoded by MDP0000197761.
- 3 NADPH + 4 O2 + 2 L-Arginine + H+ → 4 H2O + 3 NADP + 2 Citrulline + 2 NO in the mitochondria_0. L-Arginine,NADPH:oxygen oxidoreductase (nitric-oxide-forming) (EC 1.14.13.39), encoded by MDP0000197761.

Subsystem: Arginine and proline metabolism